EMBL GEMs Campylobacter sputorum bv faecalis CCUG 20703: Methionine Metabolism
Organism: Campylobacter sputorum bv faecalis CCUG 20703
17 reactions and 8 genes.
The model file names no subsystems; reactions are grouped by the subsystem or pathway that their identifiers have in BiGG, VMH, KEGG or MetaCyc, so a group may be only a fragment of its pathway.

reaction | equation | compartment | EC | gene rule | PMID
AHCYSNS: S-adenosylhomocysteine nucleosidase | S-Adenosyl-L-homocysteine + H2O → Adenine + S-Ribosyl-L-homocysteine | cytosol | 3.2.2.9 | WP_089188584.1 | -
RHCCE: S-ribosylhomocysteine cleavage enzyme | S-Ribosyl-L-homocysteine → 4,5-dihydroxy-2,3-pentanedione + L-Homocysteine | cytosol | 4.4.1.21 | WP_089182479.1 | -
DHPTDCs2: 4,5-dihydroxy-2,3-pentanedione cyclization (spontaneous) | 4,5-dihydroxy-2,3-pentanedione → (2R,4S)-2-methyl-2,4-dihydroxydihydrofuran-3-one | cytosol | - | none (spontaneous) | -
MTHTHFSs: (2R,4S)-2-methyl-2,3,3,4-tetrahydroxytetrahydrofuran synthesis (spontaneous) | H2O + (2R,4S)-2-methyl-2,4-dihydroxydihydrofuran-3-one → (2R,4S)-2-methyl-2,3,3,4-tetrahydroxytetrahydrofuran | cytosol | - | none (spontaneous) | -
METS: Methionine synthase | 5-Methyltetrahydrofolate + L-Homocysteine → H+ + L-Methionine + 5,6,7,8-Tetrahydrofolate | cytosol | 2.1.1.13 | WP_089188091.1 | -
METAT: Methionine adenosyltransferase | ATP + H2O + L-Methionine → S-Adenosyl-L-methionine + Phosphate + Diphosphate | cytosol | 2.5.1.6 | WP_089188137.1 | -
METOX1s: Methionine oxidation (spontaneous) | Hydrogen peroxide + L-Methionine → H2O + L-Methionine Sulfoxide | cytosol | - | none (spontaneous) | -
METSOXR1: L-methionine-S-oxide reductase | L-Methionine Sulfoxide + Reduced thioredoxin → H2O + L-Methionine + Oxidized thioredoxin | cytosol | 1.8.4.14 | WP_089188605.1 | -
METOX2s: Methionine oxidation 2 (spontaneous) | Hydrogen peroxide + L-Methionine → H2O + L-methionine-R-sulfoxide | cytosol | - | none (spontaneous) | -
METSOXR2: L-methionine-R-sulfoxide reductase | L-methionine-R-sulfoxide + Reduced thioredoxin → H2O + L-Methionine + Oxidized thioredoxin | cytosol | 1.8.4.14 | WP_089188605.1 | -
METS_1: METS | 5-Methyltetrahydrofolate + L-Homocysteine → L-Methionine + 5,6,7,8-Tetrahydrofolate | cytosol | 2.1.1.13 | WP_089188091.1 | -
HSERTA: Homoserine O trans acetylase | Acetyl-CoA + L-Homoserine ⇌ Coenzyme A + O Acetyl L homoserine | cytosol | 2.3.1.31 | WP_089187850.1 or WP_089187977.1 | -
AHSERL2: O acetylhomoserine  thiol  lyase | Hydrogen sulfide + O Acetyl L homoserine → Acetate + H+ + L-Homocysteine | cytosol | 2.5.1.49 | WP_089187977.1 | -
HSST: Homoserine O-succinyltransferase | L-Homoserine + Succinyl-CoA → Coenzyme A + O-Succinyl-L-homoserine | cytosol | 2.3.1.46 | - | -
SHSL1: O-succinylhomoserine lyase (L-cysteine) | L-Cysteine + O-Succinyl-L-homoserine → L-Cystathionine + H+ + Succinate | cytosol | 2.5.1.48 | WP_089187977.1 | -
CYSTL: Cystathionine b-lyase | L-Cystathionine + H2O → L-Homocysteine + Ammonium + Pyruvate | cytosol | 4.4.1.8 | WP_089187631.1 | -
SHSL2r: O-succinylhomoserine lyase (H2S) | Hydrogen sulfide + O-Succinyl-L-homoserine → H+ + L-Homocysteine + Succinate | cytosol | 2.5.1.48 | WP_089187977.1 | -